One subsystem of SRR9274620.asm1 (Gibbons-Lab/2021_microbiome_course_data), a genome-scale metabolic model of an organism or community that the file does not name: 5 reactions and 3 genes.
The model file names no subsystems; reactions are grouped by the subsystem or pathway that their identifiers have in BiGG, VMH, KEGG or MetaCyc, so a group may be only a fragment of its pathway.

- D-Arabitol [extracellular space] + H+ [extracellular space] -> D-Arabitol [cytosol] + H+ [cytosol]. D-arabinitol transport in via proton symporter, encoded by k141_37_637. MetaNetX MNXR95189.
- D-Arabitol + NAD+ <-> H+ + NADH + D-Xylulose in the cytosol. D-arabitol dehydrogenase (EC 1.1.1.11), no gene assigned. Rhea 17921, 17922; KEGG R05604; MetaNetX MNXR95188.
- L-Arabinose + H+ + NADPH -> L Arabinitol + NADP+ in the cytosol. Arabinose reductase (EC 1.1.1.2, 1.1.1.21), encoded by k141_34_106 or k141_5_20. MetaNetX MNXR95911.
- H+ [extracellular space] + Ribitol [extracellular space] -> H+ [cytosol] + Ribitol [cytosol]. Ribitol transport in via proton symporter, encoded by k141_37_637. MetaNetX MNXR104121.
- NAD+ + Ribitol <-> H+ + NADH + D-Ribulose in the cytosol. Ribitol dehydrogenase (EC 1.1.1.56), no gene assigned. Rhea 20053, 20054; KEGG R01895; MetaNetX MNXR103437.

Subsystem: Pentose and glucuronate interconversions